MetaCyc:UDP-N-acetyl-D-glucosamine biosynthesis II in an organism or community that the file does not name
Subsystem of Model Exported from COBRA Toolbox (emilpaulitz/PCM), a genome-scale metabolic model of an organism or community that the file does not name. It holds 5 reactions and 19 genes.

reaction | equation | compartment | EC | gene rule | PMID
alpha-D-Glucose 6-phosphate ketol-isomerase | alpha-D-Glucose 6-phosphate <=> D-Fructose 6-phosphate | chloroplast | 5.3.1.9 | CFC21_017968 or CFC21_072000 or CFC21_077992 or CFC21_077995 or lcl_CM022214.1_prot_KAF7002480.1_4474 or lcl_CM022223.1_prot_KAF7059277.1_3024 or lcl_CM022224.1_prot_KAF7065934.1_3154 or lcl_CM022225.1_prot_KAF7072921.1_3292 or lcl_CM022225.1_prot_KAF7072926.1_3297 | -
L-glutamine:D-fructose-6-phosphate isomerase (deaminating); | Glutamine + D-Fructose 6-phosphate <=> Glutamate + H+, proton + D-Glucosamine 6-phosphate | chloroplast | 2.6.1.16 | Potri.019G054500 | -
ATP:D-glucose 6-phosphotransferase | Adenosine 5-triphosphate + Glucose + H+, proton => Adenosine 5-diphosphate + D-Glucose 6-phosphate | chloroplast | 2.7.1.1, 2.7.1.2 | CFC21_014342 or CFC21_014344 or CFC21_014346 or CFC21_020634 | -
UTP:N-acetyl-alpha-D-glucosamine-1-phosphate uridylyltransferase | Uridine triphosphate + H+, proton + N-Acetyl-alpha-D-glucosamine 1-phosphate => Diphosphate, Pyrophosphate + UDP-N-acetyl-alpha-D-glucosamine | chloroplast | 2.7.7.23 | Potri.001G159700 or Potri.003G074700 or Potri.002G077400 or Potri.005G183200 | -
N-acetyl-D-glucosamine 1-phosphate 1,6-phosphomutase | N-Acetyl-D-glucosamine 6-phosphate <=> N-Acetyl-alpha-D-glucosamine 1-phosphate | chloroplast | 5.4.2.3 | Potri.001G146900 | -

Genes: CFC21_014342, CFC21_014344, CFC21_014346, CFC21_020634, CFC21_017968, CFC21_072000, CFC21_077992, CFC21_077995, lcl_CM022214.1_prot_KAF7002480.1_4474, lcl_CM022223.1_prot_KAF7059277.1_3024, lcl_CM022224.1_prot_KAF7065934.1_3154, lcl_CM022225.1_prot_KAF7072921.1_3292, lcl_CM022225.1_prot_KAF7072926.1_3297, Potri.001G146900, Potri.019G054500, Potri.001G159700, Potri.003G074700, Potri.002G077400, Potri.005G183200